Cardiolipin Biosynthesis CL(18:4(6Z,9Z,12Z,15Z)/14:0/20:2(11Z,14Z)/20:5(5Z,8Z,11Z,14Z,17Z)) (SMP0218959)

Organism: Homo sapiens
Category: Metabolite Pathway / Metabolic

Summary
Cardiolipin (CL) is an important component of the inner mitochondrial membrane where it constitutes about 20% of the total lipid composition. It is essential for the optimal function of numerous enzymes that are involved in mitochondrial energy metabolism (Wikipedia). Cardiolipin biosynthesis occurs mainly in the mitochondria, but there also exists an alternative synthesis route for CDP-diacylglycerol that takes place in the endoplasmic reticulum. This second route may supplement this pathway. All membrane-localized enzymes are coloured dark green in the image. First, dihydroxyacetone phosphate (or glycerone phosphate) from glycolysis is used by the cytosolic enzyme glycerol-3-phosphate dehydrogenase [NAD(+)] to synthesize sn-glycerol 3-phosphate. Second, the mitochondrial outer membrane enzyme glycerol-3-phosphate acyltransferase esterifies an acyl-group to the sn-1 position of sn-glycerol 3-phosphate to form 1-acyl-sn-glycerol 3-phosphate (lysophosphatidic acid or LPA). Third, the enzyme 1-acyl-sn-glycerol-3-phosphate acyltransferase converts LPA into phosphatidic acid (PA or 1,2-diacyl-sn-glycerol 3-phosphate) by esterifying an acyl-group to the sn-2 position of the glycerol backbone. PA is then transferred to the inner mitochondrial membrane to continue cardiolipin synthesis. Fourth, magnesium-dependent phosphatidate cytidylyltransferase catalyzes the conversion of PA into CDP-diacylglycerol. Fifth, CDP-diacylglycerol--glycerol-3-phosphate 3-phosphatidyltransferase synthesizes phosphatidylglycerophosphate (PGP). Sixth, phosphatidylglycerophosphatase and protein-tyrosine phosphatase dephosphorylates PGP to form phosphatidylglycerol (PG). Last, cardiolipin synthase catalyzes the synthesis of cardiolipin by transferring a phosphatidyl group from a second CDP-diacylglycerol to PG. It requires a divalent metal cation cofactor.

Reactions among these elements
1. Dihydroxyacetone phosphate + NADH => Glycerol 3-phosphate + NAD; catalyst: Glycerol-3-phosphate dehydrogenase [NAD(+)], cytoplasmic (GPD1)
2. Stearidonoyl-CoA + Glycerol 3-phosphate => Coenzyme A + LysoPA(18:4(6Z,9Z,12Z,15Z)/0:0); catalyst: Glycerol-3-phosphate acyltransferase (GPAM)

Proteins
Glycerol-3-phosphate dehydrogenase [NAD(+)], cytoplasmic (GPD1, P21695); 1-Acyl-sn-glycerol-3-phosphate acyltransferase epsilon (AGPAT5, Q9NUQ2); Phosphatidate cytidylyltransferase 2 (CDS2, O95674); CDP-diacylglycerol--glycerol-3-phosphate 3-phosphatidyltransferase, mitochondrial (PGS1, Q32NB8); Phosphatidylglycerophosphatase and protein-tyrosine phosphatase 1 (PTPMT1, Q8WUK0); Cardiolipin synthase (CRLS1, Q9UJA2); Glycerol-3-phosphate acyltransferase

Genes in the diagram
GPAM

Metabolites
Coenzyme A; Cytidine monophosphate; Cytidine triphosphate; Dihydroxyacetone phosphate; Glycerol 3-phosphate; Hydrogen Ion; LysoPA(18:4(6Z,9Z,12Z,15Z)/0:0); NAD; NADH; PA(18:4(6Z,9Z,12Z,15Z)/14:0); PG(16:0/16:0); Phosphate; Pyrophosphate; Stearidonoyl-CoA; Tetradecanoyl-CoA ; Water

References
PMID 16678169, PMID 21173190, PMID 22409430, PMID 16460752, PMID 24549054, PMID 7772607, PMID 14702039, PMID 17974005